lactate fermentation to acetate, CO2 and hydrogen (Desulfovibrionales) in Nostoc punctiforme
Subsystem of Nostoc-punctiforme (paromita98/RECONSTRUCTION-OF-GENOME-SCALE-METABOLIC-MODEL), a genome-scale metabolic model of Nostoc punctiforme. It holds 6 reactions and 4 genes.

1. (S)-Lactate:ferricytochrome-c 2-oxidoreductase (rxn00145_c0), EC 1.1.2.3
   2 Cytochrome c3+ + L-Lactate → 2 H+ + Pyruvate + 2 Cytochrome c2+  (cytosol)
   Genes: NC_010628_1_7073315_7072242

2. pyruvate ferredoxin oxidoreductase (rxn05938_c0), EC 1.2.7.1
   H+ + CO2 + Acetyl-CoA + 2 Reducedferredoxin ⇌ Pyruvate + CoA + 2 Oxidizedferredoxin  (cytosol)

3. (R)-Lactate:ferricytochrome-c-553 2-oxidoreductase (rxn15020_c0), EC 1.1.2.5
   D-Lactate + 2 Ferricytochrome c-553 ⇌ Pyruvate + 2 Ferrocytochrome c-553  (cytosol)
   Genes: NC_010628_1_7580024_7578573

4. acetyl-CoA:phosphate acetyltransferase (rxn00173_c0), EC 2.3.1.8
   Phosphate + Acetyl-CoA ⇌ CoA + Acetylphosphate  (cytosol)

5. ATP:acetate phosphotransferase (rxn00225_c0), EC 2.7.2.1
   ATP + Acetate ⇌ ADP + Acetylphosphate  (cytosol)
   Genes: NC_010628_1_6039825_6041033

6. Hydrogen:ferricytochrome-c3 oxidoreductase (rxn06557_c0), EC 1.12.2.1
   H2 + 2 Ferricytochrome c3 → 2 H+ + 2 Ferrocytochrome c3  (cytosol)
   Genes: NC_010628_1_468475_470046